One carbon pool by folate in Peptoniphilus lacydonensis
Subsystem of 1673725.3 (emmamglass/ProbioticsAndWomensHealth), a genome-scale metabolic model of Peptoniphilus lacydonensis. It holds 14 reactions and 10 genes.
The model file names no subsystems; reactions are grouped by the subsystem or pathway that their identifiers have in BiGG, VMH, KEGG or MetaCyc, so a group may be only a fragment of its pathway.
Identifiers like phar:NCTC13077_01248 are KEGG genes, often of other species, which seem to stand in for this genome's matching genes.

1. 5-Formyltetrahydrofolate Cyclo-Ligase (rxn32228_c), EC 6.3.3.2
   5-Formyltetrahydrofolate + ATP → 5-10-Methenyltetrahydrofolate + ADP + Phosphate  (cytosol)
   Genes: phar:NCTC13077_01248

2. 5-Formiminotetrahydrofolate ammonia-lyase (cyclizing) (rxn01654_c), EC 4.3.1.4
   5-Formiminotetrahydrofolate + 2 H+ ⇌ NH3 + 5-10-Methenyltetrahydrofolate  (cytosol)
   Genes: acf:AciM339_1462

3. N2-Formyl-N1-(5-phospho-D-ribosyl)glycinamide formyltransferase (rxn35343_c), EC 2.1.2.2
   N-Formyl-GAR + 2 H+ + Tetrahydrofolate ⇌ H2O + 5-10-Methenyltetrahydrofolate + GAR  (cytosol)
   Genes: phar:NCTC13077_01024

4. Methenyltetrahydrofolate Cyclohydrolase (rxn35246_c), EC 3.5.4.9
   H+ + 10-Formyltetrahydrofolate ⇌ H2O + 5-10-Methenyltetrahydrofolate  (cytosol)
   Genes: phar:NCTC13077_01549

5. Methylenetetrahydrofolate Dehydrogenase (Nadp+) (rxn32777_c), EC 1.5.1.5
   NADPH + 5-10-Methenyltetrahydrofolate ⇌ NADP + 5-10-Methylenetetrahydrofolate  (cytosol)
   Genes: phar:NCTC13077_01549

6. 5-Formyltetrahydrofolate:L-glutamate N-formiminotransferase (rxn02283_c), EC 2.1.2.5
   L-Glutamate + 5-Formyltetrahydrofolate → N-Formyl-L-glutamate + H+ + Tetrahydrofolate  (cytosol)
   Genes: acf:AciM339_1462 or phar:NCTC13077_00302

7. Formate--Tetrahydrofolate Ligase (rxn31923_c), EC 6.3.4.3
   Tetrahydrofolate + ATP + Formate ⇌ 10-Formyltetrahydrofolate + ADP + Phosphate  (cytosol)
   Genes: phar:NCTC13077_00303

8. 10-Formyltetrahydrofolate:L-methionyl-tRNA N-formyltransferase (rxn30128_c), EC 2.1.2.9
   L-Methionyl-tRNA + 10-Formyltetrahydrofolate ⇌ N-Formylmethionyl-tRNA + H+ + Tetrahydrofolate  (cytosol)
   Genes: eat:EAT1b_2867 or phar:NCTC13077_00762 or srg:XF24_00311

9. 5,6,7,8-Tetrahydrofolate:Nadp+ Oxidoreductase (rxn12649_c), EC 1.5.1.3
   Folate + 2 NADPH + 2 H+ ⇌ 2 NADP + Tetrahydrofolate  (cytosol)
   Genes: phar:NCTC13077_01242

10. 5,6,7,8-tetrahydrofolate:NADP+ oxidoreductase (rxn30104_c), EC 1.5.1.3
   NADP + Tetrahydrofolate ⇌ NADPH + H+ + Dihydrofolate  (cytosol)
   Genes: phar:NCTC13077_01242

11. Dihydrofolate:NAD+ oxidoreductase (rxn01601_c), EC 1.5.1.3
   Dihydrofolate + NAD ⇌ NADH + H+ + Folate  (cytosol)
   Genes: phar:NCTC13077_01242

12. 5,6,7,8-Tetrahydrofolate:NAD+ oxidoreductase (rxn14120_c), EC 1.5.1.3
   2 NAD + Tetrahydrofolate ⇌ 2 NADH + 2 H+ + Folate  (cytosol)
   Genes: phar:NCTC13077_01242

13. Dihydrofolate:NADP+ oxidoreductase (rxn01602_c), EC 1.5.1.3
   NADP + Dihydrofolate ⇌ NADPH + H+ + Folate  (cytosol)
   Genes: phar:NCTC13077_01242

14. 5,6,7,8-Tetrahydrofolate:NAD+ oxidoreductase (rxn32434_c), EC 1.5.1.3
   NADH + H+ + Dihydrofolate ⇌ NAD + Tetrahydrofolate  (cytosol)
   Genes: phar:NCTC13077_01242